Vitamin C metabolism in Homo sapiens
Subsystem of FastCoreTest (opencobra/cobratoolbox), a genome-scale metabolic model of Homo sapiens. It holds 6 reactions and 2 genes.

1. gluconolactonase, endoplasmic reticulum, EC 3.1.1.17
   H+ + L-gulonate ⇌ H2O + L-gulono-1,4-lactone  (endoplasmic reticulum)
   Evidence: PMID 9296457

2. glucuronolactone reductase, EC 1.1.1.20
   NADP+ + L-gulono-1,4-lactone ⇌ H+ + NADPH + D-glucurono-6,3-lactone  (cytosol)

3. uronolactonase, endoplasmic reticulum, EC 3.1.1.19
   H+ + D-glucuronate ⇌ H2O + D-glucurono-6,3-lactone  (endoplasmic reticulum)
   Evidence: PMID 13587494

4. ascorbic acid oxidase
   3 H+ + L-ascorbate + 2 superoxide → 2 Hydrogen peroxide + dehydroascorbide(1-)  (cytosol)

5. dehydroascorbate reductase, EC 1.6.5.4
   NADPH + dehydroascorbide(1-) → NADP+ + L-ascorbate  (cytosol)
   Genes: (GLRX) or (GLRX2) or (GLRX2)
   Evidence: PMID 11297543

6. Glutathione dehydrogenase (dehydroascorbate reductase), EC 1.8.5.1
   dehydroascorbide(1-) + 2 Reduced glutathione → H+ + L-ascorbate + Oxidized glutathione  (cytosol)
   Evidence: PMID 15970797, 16399380
   Note: NCD. activity catalyzed by GSTO2-2

Genes: GLRX, GLRX2